Cardiolipin Biosynthesis CL(i-12:0/a-15:0/18:2(9Z,11Z)/i-16:0)[rac] (SMP0362322)

Organism: Homo sapiens
Category: Metabolite Pathway / Metabolic

Reactions among these elements:
1. Dihydroxyacetone phosphate + NADH => Glycerol 3-phosphate + NAD; catalyst: Glycerol-3-phosphate dehydrogenase [NAD(+)], cytoplasmic (GPD1)
2. Isododecanoyl-CoA + Glycerol 3-phosphate => Coenzyme A + LysoPA(i-12:0/0:0); catalyst: Glycerol-3-phosphate acyltransferase (GPAM)
3. LysoPA(i-12:0/0:0) + Anteisopentadecanoyl-CoA => PA(i-12:0/a-15:0) + Coenzyme A; catalyst: 1-Acyl-sn-glycerol-3-phosphate acyltransferase epsilon (AGPAT5)
4. Cytidine triphosphate + PA(i-12:0/a-15:0) => Pyrophosphate + CDP-DG(i-12:0/a-15:0); catalyst: Phosphatidate cytidylyltransferase 2 (CDS2)
5. CDP-DG(i-12:0/a-15:0) + Glycerol 3-phosphate => PGP(i-12:0/a-15:0) + Cytidine monophosphate; catalyst: CDP-diacylglycerol--glycerol-3-phosphate 3-phosphatidyltransferase, mitochondrial (PGS1)

Proteins:
Glycerol-3-phosphate dehydrogenase [NAD(+)], cytoplasmic (GPD1, P21695); 1-Acyl-sn-glycerol-3-phosphate acyltransferase epsilon (AGPAT5, Q9NUQ2); Phosphatidate cytidylyltransferase 2 (CDS2, O95674); CDP-diacylglycerol--glycerol-3-phosphate 3-phosphatidyltransferase, mitochondrial (PGS1, Q32NB8); Phosphatidylglycerophosphatase and protein-tyrosine phosphatase 1 (PTPMT1, Q8WUK0); Cardiolipin synthase (CRLS1, Q9UJA2); Glycerol-3-phosphate acyltransferase

Genes in the diagram:
GPAM

Metabolites:
Anteisopentadecanoyl-CoA; CDP-DG(18:2(9Z,11Z)/i-16:0); CDP-DG(i-12:0/a-15:0); Coenzyme A; Cytidine monophosphate; Cytidine triphosphate; Dihydroxyacetone phosphate; Glycerol 3-phosphate; Hydrogen Ion; Isododecanoyl-CoA; LysoPA(i-12:0/0:0); NAD; NADH; PA(i-12:0/a-15:0); PG(16:0/16:0); PGP(i-12:0/a-15:0); Phosphate; Pyrophosphate; Water

Description:
Cardiolipin (CL) is an important component of the inner mitochondrial membrane where it constitutes about 20% of the total lipid composition. It is essential for the optimal function of numerous enzymes that are involved in mitochondrial energy metabolism (Wikipedia). Cardiolipin biosynthesis occurs mainly in the mitochondria, but there also exists an alternative synthesis route for CDP-diacylglycerol that takes place in the endoplasmic reticulum. This second route may supplement this pathway. All membrane-localized enzymes are coloured dark green in the image. First, dihydroxyacetone phosphate (or glycerone phosphate) from glycolysis is used by the cytosolic enzyme glycerol-3-phosphate dehydrogenase [NAD(+)] to synthesize sn-glycerol 3-phosphate. Second, the mitochondrial outer membrane enzyme glycerol-3-phosphate acyltransferase esterifies an acyl-group to the sn-1 position of sn-glycerol 3-phosphate to form 1-acyl-sn-glycerol 3-phosphate (lysophosphatidic acid or LPA). Third, the enzyme 1-acyl-sn-glycerol-3-phosphate acyltransferase converts LPA into phosphatidic acid (PA or 1,2-diacyl-sn-glycerol 3-phosphate) by esterifying an acyl-group to the sn-2 position of the glycerol backbone. PA is then transferred to the inner mitochondrial membrane to continue cardiolipin synthesis. Fourth, magnesium-dependent phosphatidate cytidylyltransferase catalyzes the conversion of PA into CDP-diacylglycerol. Fifth, CDP-diacylglycerol--glycerol-3-phosphate 3-phosphatidyltransferase synthesizes phosphatidylglycerophosphate (PGP). Sixth, phosphatidylglycerophosphatase and protein-tyrosine phosphatase dephosphorylates PGP to form phosphatidylglycerol (PG). Last, cardiolipin synthase catalyzes the synthesis of cardiolipin by transferring a phosphatidyl group from a second CDP-diacylglycerol to PG. It requires a divalent metal cation cofactor.

References:
PMID 16678169, PMID 21173190, PMID 22409430, PMID 16460752, PMID 24549054, PMID 7772607, PMID 14702039, PMID 17974005